bin_007 (David-Lee86/min-com-choc): N10-formyl-tetrahydrofolate biosynthesis
Organism: an organism or community that the file does not name
9 reactions and 9 genes.

- a (6S)-5-formyltetrahydrofolate + ATP → a 5,10-methenyltetrahydrofolate + ADP + phosphate in the cytosol. 5-Formyltetrahydrofolate cyclo-ligase (ADP-forming), encoded by bin_007_contig6_114574_115317_+.
- a 5,10-methenyltetrahydrofolate + H2O ⇌ an N10-formyltetrahydrofolate + H+ in the cytosol. 5,10-Methenyltetrahydrofolate 5-hydrolase(decyclizing), encoded by bin_007_contig28_458919_459776_+.
- a 5,10-methylenetetrahydrofolate + NADP+ ⇌ a 5,10-methenyltetrahydrofolate + NADPH in the cytosol. 5,10-methylenetetrahydrofolate:NADP+ oxidoreductase, encoded by bin_007_contig28_458919_459776_+.
- L-homocysteine + a 5-methyltetrahydrofolate → L-methionine + a tetrahydrofolate in the cytosol. 5-Methyltetrahydrofolate:L-homocysteine S-methyltransferase, encoded by (bin_007_contig30_137813_138130_-) or (bin_007_contig30_137518_137871_-) or (bin_007_contig30_136300_136698_-) or (bin_007_contig30_134333_136090_-).
- glycine + a tetrahydrofolate + NAD+ → a 5,10-methylenetetrahydrofolate + ammonium + CO2 + NADH in the cytosol. glycine synthase, no gene assigned.
- a 5,10-methylenetetrahydrofolate + dUMP → dTMP + a 7,8-dihydrofolate in the cytosol. 5,10-Methylenetetrahydrofolate:dUMP C-methyltransferase, encoded by bin_007_contig28_417907_418701_+.
- a 7,8-dihydrofolate + NADPH + H+ → a tetrahydrofolate + NADP+ in the cytosol. 5,6,7,8-Tetrahydrofolate:NADP+ oxidoreductase, encoded by bin_007_contig28_418701_419222_+.
- L-serine + a tetrahydrofolate ⇌ glycine + a 5,10-methylenetetrahydrofolate + H2O in the cytosol. 5,10-Methylenetetrahydrofolate:glycine hydroxymethyltransferase, encoded by bin_007_contig6_73612_74865_-.
- a 5,10-methylenetetrahydrofolate + NADH + H+ → a 5-methyltetrahydrofolate + NAD+ in the cytosol. RXN-22438, no gene assigned.

Genes: bin_007_contig30_137813_138130_-, bin_007_contig30_137518_137871_-, bin_007_contig30_136300_136698_-, bin_007_contig30_134333_136090_-, bin_007_contig28_418701_419222_+, bin_007_contig28_417907_418701_+, bin_007_contig6_114574_115317_+, bin_007_contig28_458919_459776_+, bin_007_contig6_73612_74865_-